Cell Envelope Biosynthesis in an organism or community that the file does not name
Subsystem of SRR9222407.asm1 (Gibbons-Lab/2021_microbiome_course_data), a genome-scale metabolic model of an organism or community that the file does not name. It holds 44 reactions and 46 genes.
The model file names no subsystems; reactions are grouped by the subsystem or pathway that their identifiers have in BiGG, VMH, KEGG or MetaCyc, so a group may be only a fragment of its pathway.

1. 3-hydroxyacyl-[acyl-carrier-protein] dehydratase (n-C8:0), EC 2.3.1.-, 2.3.1.85, 2.3.1.86, 4.2.1.58, 4.2.1.59, 4.2.1.61
   (R)-3-Hydroxyoctanoyl-[acyl-carrier protein] => H2O + Trans-Oct-2-enoyl-[acyl-carrier protein]  (cytosol)
   Genes: k141_1167_6 or k141_2317_5

2. Enoyl-[acyl-carrier-protein] reductase (NADH) (n-C8:0), EC 2.3.1.-
   H+ + NADH + Trans-Oct-2-enoyl-[acyl-carrier protein] => NAD+ + Octanoyl-ACP (n-C8:0ACP)  (cytosol)
   Genes: k141_189_5

3. Fatty-acyl-ACP hydrolase, EC 3.1.2.21
   H2O + Octanoyl-ACP (n-C8:0ACP) => Acyl carrier protein + H+ + Octanoate (n-C8:0)  (cytosol)

4. Acyl-[acyl-carrier-protein] synthetase  (n-C14:1), EC 6.2.1.20
   Acyl carrier protein + ATP + Tetradecenoate (n-C14:1) => AMP + Diphosphate + Cis-tetradec-7-enoyl-[acyl-carrier protein] (n-C14:1)  (cytosol)
   Genes: k141_160_9 or k141_1857_2 or (k141_1857_2 and k141_505_1)

5. Acyl-[acyl-carrier-protein] synthetase  (n-C16:1)
   Acyl carrier protein + ATP + Hexadecenoate (n-C16:1) => AMP + Cis-hexadec-9-enoyl-[acyl-carrier protein] (n-C16:1) + Diphosphate  (cytosol)
   Genes: k141_160_9 or k141_1857_2 or (k141_1857_2 and k141_505_1)

6. Acyl-[acyl-carrier-protein] synthetase  (n-C12:0), EC 6.2.1.
   Acyl carrier protein + ATP + Dodecanoate (n-C12:0) => AMP + Dodecanoyl-ACP (n-C12:0ACP) + Diphosphate  (cytosol)
   Genes: k141_160_9 or k141_1857_2 or (k141_1857_2 and k141_505_1)

7. Acyl-[acyl-carrier-protein] synthetase  (n-C8:0), EC 6.2.1.
   Acyl carrier protein + ATP + Octanoate (n-C8:0) => AMP + Octanoyl-ACP (n-C8:0ACP) + Diphosphate  (cytosol)
   Genes: k141_160_9 or k141_1857_2 or (k141_1857_2 and k141_505_1)

8. D-alanine-D-alanine ligase (reversible), EC 6.3.2.4
   2 D-Alanine + ATP <=> ADP + D-Alanyl-D-alanine + H+ + Phosphate  (cytosol)
   Genes: k141_2931_2 or k141_427_2 or k141_756_9

9. UDP-N-acetylmuramoyl-L-alanyl-D-glutamyl-meso-2,6-diaminopimeloyl-D-alanyl-D-alanine synthetase, EC 6.3.2.10
   D-Alanyl-D-alanine + ATP + UDP-N-acetylmuramoyl-L-alanyl-D-gamma-glutamyl-meso-2,6-diaminopimelate => ADP + H+ + Phosphate + UDP-N-acetylmuramoyl-L-alanyl-D-glutamyl-meso-2,6-diaminopimeloyl-D-alanyl-D-alanine  (cytosol)
   Genes: k141_1667_6 or k141_3125_2 or k141_961_4

10. Phospho-N-acetylmuramoyl-pentapeptide-transferase (meso-2,6-diaminopimelate), EC 2.7.8.13
   Undecaprenyl phosphate + UDP-N-acetylmuramoyl-L-alanyl-D-glutamyl-meso-2,6-diaminopimeloyl-D-alanyl-D-alanine => Undecaprenyl-diphospho-N-acetylmuramoyl-L-alanyl-D-glutamyl-meso-2,6-diaminopimeloyl-D-alanyl-D-alanine + UMP  (cytosol)
   Genes: k141_1001_30 or k141_1490_2

11. UDP-N-acetylglucosamine-N-acetylmuramyl-(pentapeptide)pyrophosphoryl-undecaprenol N-acetylglucosamine transferase, EC 2.4.1.227
   UDP-N-acetyl-D-glucosamine + Undecaprenyl-diphospho-N-acetylmuramoyl-L-alanyl-D-glutamyl-meso-2,6-diaminopimeloyl-D-alanyl-D-alanine => H+ + Undecaprenyl-diphospho-N-acetylmuramoyl-(N-acetylglucosamine)-L-ala-D-glu-meso-2,6-diaminopimeloyl-D-ala-D-ala + UDP  (cytosol)
   Genes: k141_1001_33 or k141_2744_1

12. Fatty-acid-CoA ligase (decanoate transport via vectoral Co-A coupling)
   ATP [cytosol] + CoA [cytosol] + Decanoate (n-C10:0) [periplasm] + H+ [periplasm] => AMP [cytosol] + Decanoyl-CoA (n-C10:0CoA) [cytosol] + H+ [cytosol] + Diphosphate [cytosol]
   Genes: k141_1652_11 or k141_1857_2 or k141_319_10 or k141_822_2

13. Fatty-acid-CoA thioesterase (decanoate), EC 3.1.2.2
   Decanoyl-CoA (n-C10:0CoA) + H2O => CoA + Decanoate (n-C10:0) + H+  (cytosol)

14. Fatty-acid-CoA ligase (dodecanoate transport via vectoral Co-A coupling)
   ATP [cytosol] + CoA [cytosol] + Dodecanoate (n-C12:0) [periplasm] + H+ [periplasm] => AMP [cytosol] + Dodecanoyl-CoA (n-C12:0CoA) [cytosol] + H+ [cytosol] + Diphosphate [cytosol]
   Genes: k141_1652_11 or k141_1857_2 or k141_319_10 or k141_822_2

15. Fatty-acid-CoA thioesterase (dodecanoate), EC 3.1.2.2
   Dodecanoyl-CoA (n-C12:0CoA) + H2O => CoA + Dodecanoate (n-C12:0) + H+  (cytosol)

16. Fatty-acid-CoA ligase (tetradecanoate transport via vectoral Co-A coupling)
   ATP [cytosol] + CoA [cytosol] + H+ [periplasm] + Tetradecanoate (n-C14:0) [periplasm] => AMP [cytosol] + H+ [cytosol] + Diphosphate [cytosol] + Tetradecanoyl-CoA (n-C14:0CoA) [cytosol]
   Genes: k141_1652_11 or k141_1857_2 or k141_319_10 or k141_822_2

17. Fatty-acid-CoA thioesterase (tetradecanoate), EC 3.1.2.2
   H2O + Tetradecanoyl-CoA (n-C14:0CoA) => CoA + H+ + Tetradecanoate (n-C14:0)  (cytosol)

18. Fatty-acid-CoA ligase (tetradecenoate transport via vectoral Co-A coupling)
   ATP [cytosol] + CoA [cytosol] + H+ [periplasm] + Tetradecenoate (n-C14:1) [periplasm] => AMP [cytosol] + H+ [cytosol] + Diphosphate [cytosol] + Tetradecenoyl-CoA (n-C14:1CoA) [cytosol]
   Genes: k141_1652_11 or k141_1857_2 or k141_319_10 or k141_822_2

19. Fatty-acid-CoA thioesterase (tetradecenoate)
   H2O + Tetradecenoyl-CoA (n-C14:1CoA) => CoA + H+ + Tetradecenoate (n-C14:1)  (cytosol)

20. Fatty-acid-CoA ligase (hexadecanoate transport via vectoral Co-A coupling)
   ATP [cytosol] + CoA [cytosol] + H+ [periplasm] + Hexadecanoate (n-C16:0) [periplasm] => AMP [cytosol] + H+ [cytosol] + Palmitoyl-CoA (n-C16:0CoA) [cytosol] + Diphosphate [cytosol]
   Genes: k141_1652_11 or k141_1857_2 or k141_319_10 or k141_822_2

21. Fatty-acid-CoA thioesterase (hexadecanoate), EC 3.1.2.2, 3.1.2.22
   H2O + Palmitoyl-CoA (n-C16:0CoA) => CoA + H+ + Hexadecanoate (n-C16:0)  (cytosol)

22. Fatty-acid-CoA ligase (hexadecenoate transport via vectoral Co-A coupling)
   ATP [cytosol] + CoA [cytosol] + H+ [periplasm] + Hexadecenoate (n-C16:1) [periplasm] => AMP [cytosol] + H+ [cytosol] + Hexadecenoyl-CoA (n-C16:1CoA) [cytosol] + Diphosphate [cytosol]
   Genes: k141_1652_11 or k141_1857_2 or k141_319_10 or k141_822_2

23. Fatty-acid-CoA thioesterase (hexadecenoate)
   H2O + Hexadecenoyl-CoA (n-C16:1CoA) => CoA + H+ + Hexadecenoate (n-C16:1)  (cytosol)

24. Fatty-acid-CoA ligase (octadecanoate transport via vectoral Co-A coupling)
   ATP [cytosol] + CoA [cytosol] + H+ [periplasm] + Octadecanoate (n-C18:0) [periplasm] => AMP [cytosol] + H+ [cytosol] + Diphosphate [cytosol] + Stearoyl-CoA (n-C18:0CoA) [cytosol]
   Genes: k141_1652_11 or k141_1857_2 or k141_319_10 or k141_822_2

25. Fatty-acid-CoA ligase (octadecenoate transport via vectoral Co-A coupling)
   ATP [cytosol] + CoA [cytosol] + H+ [periplasm] + Octadecenoate (n-C18:1) [periplasm] => AMP [cytosol] + H+ [cytosol] + Octadecenoyl-CoA (n-C18:1CoA) [cytosol] + Diphosphate [cytosol]
   Genes: k141_1652_11 or k141_1857_2 or k141_319_10 or k141_822_2

26. Fatty-acid-CoA thioesterase (octadecenoate)
   H2O + Octadecenoyl-CoA (n-C18:1CoA) => CoA + H+ + Octadecenoate (n-C18:1)  (cytosol)

27. Fatty-acid-CoA ligase (hexanoate transport via vectoral Co-A coupling)
   ATP [cytosol] + CoA [cytosol] + H+ [periplasm] + Hexanoate (n-C6:0) [periplasm] => AMP [cytosol] + H+ [cytosol] + Hexanoyl-CoA (n-C6:0CoA) [cytosol] + Diphosphate [cytosol]
   Genes: k141_1652_11 or k141_1857_2 or k141_319_10 or k141_822_2

28. Fatty-acid-CoA thioesterase (hexanoate)
   H2O + Hexanoyl-CoA (n-C6:0CoA) => CoA + H+ + Hexanoate (n-C6:0)  (cytosol)

29. Fatty-acid-CoA ligase (octanoate transport via vectoral Co-A coupling)
   ATP [cytosol] + CoA [cytosol] + H+ [periplasm] + Octanoate (n-C8:0) [periplasm] => AMP [cytosol] + H+ [cytosol] + Octanoyl-CoA (n-C8:0CoA) [cytosol] + Diphosphate [cytosol]
   Genes: k141_1652_11 or k141_1857_2 or k141_319_10 or k141_822_2

30. Glucosamine-1-phosphate N-acetyltransferase, EC 2.3.1.157, 2.3.1.4
   Acetyl-CoA + D-Glucosamine 1-phosphate => N-Acetyl-D-glucosamine 1-phosphate + CoA + H+  (cytosol)
   Genes: k141_2184_3 or k141_373_7 or k141_647_57

31. UDP-N-acetylglucosamine diphosphorylase, EC 2.7.7.23
   N-Acetyl-D-glucosamine 1-phosphate + H+ + UTP => Diphosphate + UDP-N-acetyl-D-glucosamine  (cytosol)
   Genes: k141_2184_3 or k141_373_7 or k141_647_57

32. UDP-N-acetylglucosamine 1-carboxyvinyltransferase, EC 2.5.1.7
   Phosphoenolpyruvate + UDP-N-acetyl-D-glucosamine => Phosphate + UDP-N-acetyl-3-O-(1-carboxyvinyl)-D-glucosamine  (cytosol)
   Genes: k141_1166_26 or k141_1610_3

33. UDP-N-acetylenolpyruvoylglucosamine reductase, EC 1.3.1.98
   H+ + NADPH + UDP-N-acetyl-3-O-(1-carboxyvinyl)-D-glucosamine => NADP+ + UDP-N-acetylmuramate  (cytosol)
   Genes: k141_1780_8

34. UDP-N-acetylmuramoyl-L-alanine synthetase, EC 6.3.2.8
   L-Alanine + ATP + UDP-N-acetylmuramate => ADP + H+ + Phosphate + UDP-N-acetylmuramoyl-L-alanine  (cytosol)
   Genes: k141_1001_34 or k141_1671_2

35. UDP-N-acetylmuramoyl-L-alanyl-D-glutamate synthetase, EC 6.3.2.9
   ATP + D-Glutamate + UDP-N-acetylmuramoyl-L-alanine => ADP + H+ + Phosphate + UDP-N-acetylmuramoyl-L-alanyl-D-glutamate  (cytosol)
   Genes: k141_1001_31 or k141_2744_3

36. UDP-N-acetylmuramoyl-L-alanyl-D-glutamyl-meso-2,6-diaminopimelate synthetase, EC 6.3.2.13
   Meso-2,6-Diaminoheptanedioate + ATP + UDP-N-acetylmuramoyl-L-alanyl-D-glutamate => ADP + H+ + Phosphate + UDP-N-acetylmuramoyl-L-alanyl-D-gamma-glutamyl-meso-2,6-diaminopimelate  (cytosol)
   Genes: k141_1001_29 or k141_1490_3

37. UTP-glucose-1-phosphate uridylyltransferase (irreversible), EC 2.7.7.64, 2.7.7.9
   D-Glucose 1-phosphate + H+ + UTP => Diphosphate + UDPglucose  (cytosol)
   Genes: k141_2277_10 or k141_2963_7 or k141_3139_3

38. Glutamate racemase, EC 5.1.1.3
   D-Glutamate <=> L-Glutamate  (cytosol)
   Genes: k141_2673_3 or k141_753_12

39. Mannose-1-phosphate guanylyltransferase (GDP), EC 2.7.7.22
   GDP + H+ + D-Mannose 1-phosphate => GDP-D-mannose + Phosphate  (cytosol)
   Genes: k141_1104_24 or k141_198_2 or k141_3139_3 or k141_905_9

40. Myo-inositol 1-phosphatase, EC 3.1.3.25
   H2O + 1D-myo-Inositol 1-phosphate => Myo-Inositol + Phosphate  (cytosol)
   Genes: k141_1653_32 or k141_2050_5 or k141_756_1

41. Phosphoglucosamine mutase, EC 5.4.2.10
   D-Glucosamine 1-phosphate <=> D-Glucosamine 6-phosphate  (cytosol)
   Genes: k141_1954_4 or k141_2317_15

42. Undecaprenyl-diphosphatase
   H2O + Undecaprenyl diphosphate => H+ + Phosphate + Undecaprenyl phosphate  (cytosol)
   Genes: k141_1003_66 or k141_162_5

43. Undecaprenyl-diphosphatase (periplasm)
   H2O + Undecaprenyl diphosphate => H+ + Phosphate + Undecaprenyl phosphate  (extracellular space)
   Genes: k141_1003_66

44. Glutamine-fructose-6-phosphate transaminase, EC 2.6.1.16
   D-Fructose 6-phosphate + L-Glutamine => D-Glucosamine 6-phosphate + L-Glutamate  (cytosol)

Genes: k141_1167_6, k141_2317_5, k141_160_9, k141_1857_2, k141_505_1, k141_2931_2, k141_427_2, k141_756_9, k141_189_5, k141_1652_11, k141_319_10, k141_822_2, k141_2184_3, k141_373_7, k141_647_57, k141_2277_10, k141_2963_7, k141_3139_3, k141_2673_3, k141_753_12, k141_1104_24, k141_198_2, k141_905_9, k141_1653_32, k141_2050_5, k141_756_1, k141_1001_30, k141_1490_2, k141_1954_4, k141_2317_15, k141_1001_29, k141_1490_3, k141_1166_26, k141_1610_3, k141_1001_33, k141_2744_1, k141_1001_31, k141_2744_3, k141_1001_34, k141_1671_2, k141_1780_8, k141_1003_66, k141_162_5, k141_1667_6, k141_3125_2, k141_961_4